L-leucine degradation IV (Stickland reaction) in an organism or community that the file does not name
Subsystem of filtered-Reactions.tbl (DriesClose/Validation-PaRMMoSaHN), a genome-scale metabolic model of an organism or community that the file does not name. It holds 7 reactions and 3 genes.

1. L-Leucine:2-oxoglutarate aminotransferase (rxn00806_c0), EC 2.6.1.42
   2-Oxoglutarate + L-Leucine <=> L-Glutamate + 4MOP  (cytosol)
   Genes: BCPNCO_07695

2. L-Valine:2-oxoglutarate aminotransferase (rxn00903_c0), EC 2.6.1.42
   2-Oxoglutarate + L-Valine <=> L-Glutamate + 3-Methyl-2-oxobutanoate  (cytosol)
   Genes: BCPNCO_07695

3. L-Isoleucine:2-oxoglutarate aminotransferase (rxn01575_c0), EC 2.6.1.42
   2-Oxoglutarate + L-Isoleucine <=> L-Glutamate + 3MOP  (cytosol)
   Genes: BCPNCO_07695

4. D-2-hydroxyacid dehydrogenase (NAD(+)) (rxn45233_c0), EC 1.1.1.345
   H+ + NADH + 4MOP => NAD + D-2-Hydroxyisocaproate  (cytosol)
   Genes: BCPNCO_08010

5. Butanoyl-CoA:(acceptor) 2,3-oxidoreductase (rxn00868_c0), EC 1.3.1.44
   H+ + NADH + Crotonyl-CoA => NAD + Butyryl-CoA  (cytosol)
   Genes: BCPNCO_02550

6. trans-2-hexenoyl-CoA  reductase (NAD+) (rxn10010_c0), EC 1.3.1.44
   H+ + NADH + (2E)-Hexenoyl-CoA => NAD + Hexanoyl-CoA  (cytosol)
   Genes: BCPNCO_02550

7. trans-2-enoyl-CoA reductase (NAD+) (rxn40585_c0), EC 1.3.1.44
   H+ + NADH + 4-methylpent-2-enoyl-CoA => NAD + 4-methylpentanoyl-CoA  (cytosol)
   Genes: BCPNCO_02550

Genes: BCPNCO_07695, BCPNCO_02550, BCPNCO_08010